Cardiolipin Biosynthesis CL(22:5(7Z,10Z,13Z,16Z,19Z)/16:0/22:5(7Z,10Z,13Z,16Z,19Z)/20:2(11Z,14Z)) (SMP0234170)

Organism: Homo sapiens
Category: Metabolite Pathway / Metabolic

Reactions among these elements:
1. Cytidine triphosphate + PA(22:5(7Z,10Z,13Z,16Z,19Z)/16:0) => Pyrophosphate + CDP-DG(22:5(7Z,10Z,13Z,16Z,19Z)/16:0); enzyme: Phosphatidate cytidylyltransferase 2 (CDS2)
2. Dihydroxyacetone phosphate + NADH => Glycerol 3-phosphate + NAD; enzyme: Glycerol-3-phosphate dehydrogenase [NAD(+)], cytoplasmic (GPD1)
3. CDP-DG(22:5(7Z,10Z,13Z,16Z,19Z)/16:0) + Glycerol 3-phosphate => PGP(22:5(7Z,10Z,13Z,16Z,19Z)/16:0) + Cytidine monophosphate; enzyme: CDP-diacylglycerol--glycerol-3-phosphate 3-phosphatidyltransferase, mitochondrial (PGS1)
4. Clupanodonoyl-CoA + Glycerol 3-phosphate => Coenzyme A + LysoPA(22:5(7Z,10Z,13Z,16Z,19Z)/0:0); enzyme: Glycerol-3-phosphate acyltransferase (GPAM)

Proteins:
Glycerol-3-phosphate dehydrogenase [NAD(+)], cytoplasmic (GPD1, P21695); 1-Acyl-sn-glycerol-3-phosphate acyltransferase epsilon (AGPAT5, Q9NUQ2); Phosphatidate cytidylyltransferase 2 (CDS2, O95674); CDP-diacylglycerol--glycerol-3-phosphate 3-phosphatidyltransferase, mitochondrial (PGS1, Q32NB8); Phosphatidylglycerophosphatase and protein-tyrosine phosphatase 1 (PTPMT1, Q8WUK0); Cardiolipin synthase (CRLS1, Q9UJA2); Glycerol-3-phosphate acyltransferase

Genes in the diagram:
GPAM

Metabolites:
CDP-DG(22:5(7Z,10Z,13Z,16Z,19Z)/16:0); Clupanodonoyl-CoA; Coenzyme A; Cytidine monophosphate; Cytidine triphosphate; Dihydroxyacetone phosphate; Glycerol 3-phosphate; Hydrogen Ion; LysoPA(22:5(7Z,10Z,13Z,16Z,19Z)/0:0); NAD; NADH; PA(22:5(7Z,10Z,13Z,16Z,19Z)/16:0); PG(16:0/16:0); PGP(22:5(7Z,10Z,13Z,16Z,19Z)/16:0); Phosphate; Pyrophosphate; Water

Summary:
Cardiolipin (CL) is an important component of the inner mitochondrial membrane where it constitutes about 20% of the total lipid composition. It is essential for the optimal function of numerous enzymes that are involved in mitochondrial energy metabolism (Wikipedia). Cardiolipin biosynthesis occurs mainly in the mitochondria, but there also exists an alternative synthesis route for CDP-diacylglycerol that takes place in the endoplasmic reticulum. This second route may supplement this pathway. All membrane-localized enzymes are coloured dark green in the image. First, dihydroxyacetone phosphate (or glycerone phosphate) from glycolysis is used by the cytosolic enzyme glycerol-3-phosphate dehydrogenase [NAD(+)] to synthesize sn-glycerol 3-phosphate. Second, the mitochondrial outer membrane enzyme glycerol-3-phosphate acyltransferase esterifies an acyl-group to the sn-1 position of sn-glycerol 3-phosphate to form 1-acyl-sn-glycerol 3-phosphate (lysophosphatidic acid or LPA). Third, the enzyme 1-acyl-sn-glycerol-3-phosphate acyltransferase converts LPA into phosphatidic acid (PA or 1,2-diacyl-sn-glycerol 3-phosphate) by esterifying an acyl-group to the sn-2 position of the glycerol backbone. PA is then transferred to the inner mitochondrial membrane to continue cardiolipin synthesis. Fourth, magnesium-dependent phosphatidate cytidylyltransferase catalyzes the conversion of PA into CDP-diacylglycerol. Fifth, CDP-diacylglycerol--glycerol-3-phosphate 3-phosphatidyltransferase synthesizes phosphatidylglycerophosphate (PGP). Sixth, phosphatidylglycerophosphatase and protein-tyrosine phosphatase dephosphorylates PGP to form phosphatidylglycerol (PG). Last, cardiolipin synthase catalyzes the synthesis of cardiolipin by transferring a phosphatidyl group from a second CDP-diacylglycerol to PG. It requires a divalent metal cation cofactor.

References:
PMID 16678169, PMID 21173190, PMID 22409430, PMID 18238778, PMID 24549054, PMID 7772607, PMID 14702039, PMID 17974005